A KEGG organism pathway
Organism: Osmerus eperlanus (European smelt) (Eukaryotes > Animals > Fishes > other Teleostei)
Projected from a reference pathway through KEGG orthologs, so not all of it need apply to this organism.

Reactions:
* Sulfate => Adenylyl sulfate. ATP + Sulfate <=> Diphosphate + Adenylyl sulfate (R00529, EC 2.7.7.4). Catalysed by 3'-phosphoadenosine 5'-phosphosulfate synthase: 134022337, papss2b (134031591), papss1 (134034339).
* Adenylyl sulfate => 3'-Phosphoadenylyl sulfate. ATP + Adenylyl sulfate <=> ADP + 3'-Phosphoadenylyl sulfate (R00509, EC 2.7.1.25). Catalysed by 3'-phosphoadenosine 5'-phosphosulfate synthase: 134022337, papss2b, papss1.

The pathway described above: Sulfur cycle - Osmerus eperlanus (European smelt)
KEGG pathway oep01320
Class: Pathway map

Sulfur is one of the six most common chemical elements CHNOPS that constitute living organisms. This map shows a biogeochemical cycle of sulfur compounds and how different microorganisms are responsible for chemical transformations under different environments including atmospheric, hydrospheric and lithospheric environments. Details of chemical reactions and responsible enzymes are shown in map00920 for Sulfur metabolism. Here chemical transformations are represented by KEGG modules, including sulfur reduction from elemental sulfur to hydrogen sulfide by sulfur-reducing bacteria and archaea, sulfide oxidation from hydrogen sulfide to elemental sulfur by sulfur-oxidizing phototrophs, sulfur oxidataion from thiosulfate to sulfate by sulfur-oxidizing chemotrophs, dissimilatory sulfate reduction by sulfate-reducing bacteria and archaea, and assimilatory sulfate reduction by both prokaryotes and eukaryotes excluding animals.
